bin31.mdl (vicru93/Community-scale-metabolic-modelling-in-AD): Propanoate metabolism
Organism: an organism or community that the file does not name
6 reactions and 12 genes.
The model file names no subsystems; reactions are grouped by the subsystem or pathway that their identifiers have in BiGG, VMH, KEGG or MetaCyc, so a group may be only a fragment of its pathway.

- H+ + D-methylmalonyl-CoA → CO2 + Propionyl-CoA in the cytosol. (S)-methylmalonyl-CoA carboxy-lyase (propanoyl-CoA-forming) (EC 4.1.1.41, 4.1.1.94, 7.2.4.3), encoded by bin31_SPAdes_re-assembly_contigs.fa_assembly.RAST.CDS.869_mRNA and bin31_SPAdes_re-assembly_contigs.fa_assembly.RAST.CDS.866 and bin31_SPAdes_re-assembly_contigs.fa_assembly.RAST.CDS.869.
- Formate + Propionyl-CoA → CoA + 2-Oxobutyrate in the cytosol. propanoyl-CoA:formate C-propanoyltransferase (EC 2.3.1.-, 2.3.1.54), no gene assigned.
- CoA + 2-Oxobutyrate + 2 Oxidizedferredoxin → CO2 + H+ + Propionyl-CoA + 2 Reducedferredoxin in the cytosol. 2-oxobutanoate:ferredoxin 2-oxidoreductase (CoA-propanoylating) (EC 1.2.7.2, 1.2.7.1), encoded by bin31_SPAdes_re-assembly_contigs.fa_assembly.RAST.CDS.2009 and bin31_SPAdes_re-assembly_contigs.fa_assembly.RAST.CDS.2009_mRNA.
- Glycerone-phosphate → Phosphate + 2-Oxopropanal in the cytosol. glycerone-phosphate phosphate-lyase (methylglyoxal-forming) (EC 4.2.3.3), encoded by bin31_SPAdes_re-assembly_contigs.fa_assembly.RAST.CDS.1272 and bin31_SPAdes_re-assembly_contigs.fa_assembly.RAST.CDS.1272_mRNA.
- NADH + H+ + Propanal ⇌ NAD + Optal in the cytosol. Propane-1,3-diol:NAD+ 1-oxidoreductase (EC 1.1.1.1, 1.1.1.202), encoded by bin31_SPAdes_re-assembly_contigs.fa_assembly.RAST.CDS.2482.
- Acetate + Acetoacetyl-CoA → Acetyl-CoA + Acetoacetate in the cytosol. Acetoacetyl-CoA:acetate CoA-transferase (EC 2.8.3.-, 2.8.3.8), encoded by bin31_SPAdes_re-assembly_contigs.fa_assembly.RAST.CDS.50_mRNA and bin31_SPAdes_re-assembly_contigs.fa_assembly.RAST.CDS.50 and bin31_SPAdes_re-assembly_contigs.fa_assembly.RAST.CDS.41 and bin31_SPAdes_re-assembly_contigs.fa_assembly.RAST.CDS.41_mRNA.